One subsystem of Gut microbiome atlas model msp_1404, a genome-scale metabolic model of Prevotella bivia (metagenomic species pangenome msp_1404): 6 reactions.
The model file names no subsystems; reactions are grouped by the subsystem or pathway that their identifiers have in BiGG, VMH, KEGG or MetaCyc, so a group may be only a fragment of its pathway.

1. acetyl-CoA:phosphate acetyltransferase, EC 2.3.1.8
   Phosphate + H+ + Propionyl-CoA ⇌ CoA + Propionyl phosphate  (cytosol)

2. ATP:acetate phosphotransferase, EC 2.7.2.1, 2.7.2.15
   ADP + Propionyl phosphate → ATP + H+ + Propionate  (cytosol)

3. Glycerone-phosphate phospho-lyase, EC 4.2.3.3
   Glycerone-phosphate → Phosphate + H+ + 2-Oxopropanal  (cytosol)

4. Acetoacetyl-CoA:acetate CoA-transferase, EC 2.8.3.8
   Acetate + Acetoacetyl-CoA ⇌ Acetyl-CoA + Acetoacetate  (cytosol)

5. Propane-1,2-diol hydro-lyase, EC 4.2.1.28
   1,2-Propanediol → H2O + Propanal  (cytosol)

6. Propanoyl-CoA:(acceptor) 2,3-oxidoreductase, EC 1.3.99.3
   Propionyl-CoA + Electron-transferring flavoprotein ⇌ Acrylyl-CoA + Reduced electron-transferring flavoprotein  (cytosol)

Subsystem: Propanoate metabolism